One subsystem of Actinobacillus pleuropneumoniae L20 (Tharos-ux/miscoto_tp), a genome-scale metabolic model of Actinobacillus pleuropneumoniae serovar 5b str. L20: 3 reactions and 1 gene.

- H2O + 1D-myo-inositol 1-phosphate(2-) -> phosphate + myo-inositol in the cytosol. myo-inositol 1-phosphatase (EC 3.1.3.25), encoded by g.1403.peg.1326.
- H2O + 1D-myo-inositol 3-phosphate(2-) -> phosphate + myo-inositol in the cytosol. myo-inositol 3-phosphatase (EC 3.1.3.25), encoded by g.1403.peg.1326.
- H2O + 1D-myo-inositol 4-phosphate(2-) -> phosphate + myo-inositol in the cytosol. myo-inositol 4-phosphatase (EC 3.1.3.25), encoded by g.1403.peg.1326.

Subsystem: Inositol phosphate metabolism